One subsystem of The Consensus Genome-Scale Metabolic Model of Yeast (hongzhonglu/digital_cell_course), a genome-scale metabolic model of Saccharomyces cerevisiae S288C: 3 reactions and 2 genes.

1. itaconate-CoA ligase (ADP-forming), EC 6.2.1.5
   ATP + CoA + itaconate <=> ADP + itaconyl-CoA + phosphate  (mitochondrion)
   Genes: LSC2 and LSC1
   Evidence: PMID 9874242
   KEGG R02404; MetaNetX MNXR100884

2. spontaneous cis-aconitate(3-) to trans-aconitate
   cis-aconitate <=> trans-aconitate  (mitochondrion)
   Evidence: PMID 11329290
   KEGG R02244; MetaNetX MNXR95382

3. spontaneous cis-aconitate(3-) to trans-aconitate
   cis-aconitate <=> trans-aconitate  (cytoplasm)
   Evidence: PMID 11329290
   KEGG R02244; MetaNetX MNXR95382

Genes: LSC2, LSC1

Subsystem: C5-branched dibasic acid metabolism